Pathway: Polyketide sugar unit biosynthesis - Escherichia coli 55989 (EAEC)
KEGG pathway eck00523
Organism: Escherichia coli 55989 (EAEC) (Prokaryotes > Bacteria > Enterobacteria > Escherichia)
The steps and any description are KEGG's general ones. This genome's genes are matched to them by orthology.
Class: Metabolism > Metabolism of terpenoids and polyketides

dTDP-L-Rha biosynthesis, Glc-1P => dTDP-L-Rha (module M00793, partly present):
1) D-Glucose 1-phosphate => dTDP-glucose. dTTP + D-Glucose 1-phosphate <=> Diphosphate + dTDP-glucose (R02328, EC 2.7.7.24). Catalysed by glucose-1-phosphate thymidylyltransferase: rffH (EC55989_4261).
2) dTDP-glucose => dTDP-4-oxo-6-deoxy-D-glucose. dTDP-glucose <=> dTDP-4-oxo-6-deoxy-D-glucose + H2O (R06513, EC 4.2.1.46). Catalysed by dTDP-glucose 4,6-dehydratase: rffG (EC55989_4260).
3) dTDP-4-oxo-6-deoxy-D-glucose => dTDP-4-dehydro-beta-L-rhamnose. Reaction R06514. No gene is listed for this step.
4) dTDP-4-dehydro-beta-L-rhamnose => dTDP-L-rhamnose. Reaction R02777. No gene is listed for this step.
